AGORA2 Streptococcus mutans TCI 243: Sphingolipid metabolism
Organism: Streptococcus mutans TCI 243
3 reactions and 1 gene.

- N-Acetyl-D-galactosaminyl-1,4-beta-N-acetylneuraminyl-2,3-alpha-D- galactosyl-1,4-beta-D-glucosylceramide + H2O ⇌ N-acetylneuraminate + GA2 in the cytosol. N-Acetyl-D-galactosaminyl-(N-acetylneuraminyl)-D-galactosyl-D-glucosylceramide Hydrolase, encoded by KAO_RS0104345.
- beta-D-Galactosyl-1,4-beta-D-glucosylceramide + N-acetylneuraminate ⇌ alpha-N-acetylneuraminosyl-(2->3)-beta-D-galactosyl-(1->4)-beta-D-glucosylceramide(1-) + H2O in the cytosol. (N-Acetylneuraminyl)-D-galactosyl-D-glucosylceramide hydrolase, encoded by KAO_RS0104345.
- N-acetylneuraminosyl-D-galactosyl-N-acetyl-D-galactosaminyl-(N-acetylneuraminosyl)-D-galactosyl-D-glucosylceramide dianion + H2O → N-acetylneuraminate + ganglioside GM1 in the cytosol. Sialidase, Cytosol (Neu2), encoded by KAO_RS0104345.